One subsystem of bin62.mdl (vicru93/Community-scale-metabolic-modelling-in-AD), a genome-scale metabolic model of an organism or community that the file does not name: 18 reactions and 10 genes.
The model file names no subsystems; reactions are grouped by the subsystem or pathway that their identifiers have in BiGG, VMH, KEGG or MetaCyc, so a group may be only a fragment of its pathway.

1. ATP:cob(I)yrinic acid-a,c-diamide Cobeta-adenosyltransferase, EC 2.5.1.17
   ATP + H+ + Cob(I)yrinate diamide → Triphosphate + Adenosyl cobyrinate diamide  (cytosol)
   Genes: (bin62.fa_assembly.RAST.CDS.2040 and bin62.fa_assembly.RAST.CDS.2040_mRNA) or (bin62.fa_assembly.RAST.CDS.1418 and bin62.fa_assembly.RAST.CDS.1418_mRNA)

2. [c0], EC 2.5.1.17
   2 ATP + Reduced-Flavoproteins + 2 Cbi(II) ⇌ 3 H+ + 2 Triphosphate + 2 Adenosyl cobinamide + Oxidized-Flavoproteins  (cytosol)
   Genes: (bin62.fa_assembly.RAST.CDS.2040 and bin62.fa_assembly.RAST.CDS.2040_mRNA) or (bin62.fa_assembly.RAST.CDS.1418 and bin62.fa_assembly.RAST.CDS.1418_mRNA)

3. ATP:cob(I)alamin Co-beta-adenosyltransferase, EC 2.5.1.17
   ATP + Cbl ⇌ Calomide + Triphosphate  (cytosol)
   Genes: (bin62.fa_assembly.RAST.CDS.2040 and bin62.fa_assembly.RAST.CDS.2040_mRNA) or (bin62.fa_assembly.RAST.CDS.1418 and bin62.fa_assembly.RAST.CDS.1418_mRNA)

4. Adenosylcobalamin 5'-phosphate synthase, EC 2.7.8.26
   alpha-Ribazole + Adenosylcobinamide-GDP ⇌ H+ + GMP + Calomide  (cytosol)
   Genes: bin62.fa_assembly.RAST.CDS.1915 and bin62.fa_assembly.RAST.CDS.1915_mRNA

5. Adenosyl cobinamide kinase, EC 2.7.1.156
   ATP + Adenosyl cobinamide → ADP + H+ + Adenosyl cobinamide phosphate  (cytosol)

6. Adenosyl cobinamide phosphate guanyltransferase, EC 2.7.7.62
   GTP + Adenosyl cobinamide phosphate → PPi + H+ + Adenosylcobinamide-GDP  (cytosol)
   Genes: bin62.fa_assembly.RAST.CDS.1914_mRNA and bin62.fa_assembly.RAST.CDS.1914

7. ATP:cobinamide Cobeta-adenosyltransferase, EC 2.5.1.17
   ATP + H+ + Cobinamide → Triphosphate + Adenosyl cobinamide  (cytosol)
   Genes: (bin62.fa_assembly.RAST.CDS.2040 and bin62.fa_assembly.RAST.CDS.2040_mRNA) or (bin62.fa_assembly.RAST.CDS.1418 and bin62.fa_assembly.RAST.CDS.1418_mRNA)

8. Nicotinate-nucleotide:dimethylbenzimidazole phospho-D-ribosyltransferase, EC 2.4.2.21
   Nicotinate ribonucleotide + Dimethylbenzimidazole ⇌ H+ + Niacin + alpha-Ribazole 5'-phosphate  (cytosol)
   Genes: bin62.fa_assembly.RAST.CDS.170 and bin62.fa_assembly.RAST.CDS.170_mRNA

9. alpha-ribazole 5-phosphate phosphatase, EC 3.1.3.73
   H2O + alpha-Ribazole 5'-phosphate → Phosphate + alpha-Ribazole  (cytosol)

10. 5-aminolevulinate hydro-lyase (adding 5-aminolevulinate and cyclizing; porphobilinogen-forming), EC 4.2.1.24
   2 5-Aminolevulinate → 2 H2O + H+ + Porphobilinogen  (cytosol)

11. porphobilinogen:(4-[2-carboxyethyl]-3-[carboxymethyl]pyrrol-2-yl)methyltransferase (hydrolysing), EC 4.3.1.8, 2.5.1.61
   4 Porphobilinogen + H2O → Hydroxymethylbilane + 4 NH3  (cytosol)

12. Hydroxymethylbilane hydro-lyase(cyclizing), EC 4.2.1.75
   Hydroxymethylbilane → UroporphyrinogenIII + H2O  (cytosol)

13. S-Adenosyl-L-methionine:uroporphyrin-III C-methyltransferase, EC 2.1.1.107
   2 S-Adenosyl-L-methionine + UroporphyrinogenIII → 2 S-Adenosyl-homocysteine + H+ + Precorrin 2  (cytosol)

14. S-Adenosyl-L-methionine:uroporphyrin-III C-methyltransferase, EC 1.3.1.76
   Precorrin 2 + NAD → Sirohydrochlorin + NADH + 2 H+  (cytosol)

15. S-Adenosyl-L-methionine:uroporphyrin-III C-methyltransferase, EC 4.99.1.4
   Sirohydrochlorin + Fe2+ → 2 H+ + Siroheme  (cytosol)

16. Uroporphyrinogen-III carboxy-lyase, EC 4.1.1.37
   4 H+ + UroporphyrinogenIII → 4 CO2 + CoproporphyrinogenIII  (cytosol)

17. coproporphyrinogen-III:S-adenosyl-L-methionine oxidoreductase(decarboxylating), EC 1.3.98.3, 1.3.99.22
   CoproporphyrinogenIII + 2 S-Adenosyl-L-methionine → 2 CO2 + 2 L-Methionine + ProtoporphyrinogenIX + 2 5'-Deoxyadenosine  (cytosol)

18. protoheme ferro-lyase (protoporphyrin-forming), EC 4.99.1.1
   Protoporphyrin + Fe2+ → Heme + 2 H+  (cytosol)

Genes: bin62.fa_assembly.RAST.CDS.2040, bin62.fa_assembly.RAST.CDS.2040_mRNA, bin62.fa_assembly.RAST.CDS.1418, bin62.fa_assembly.RAST.CDS.1418_mRNA, bin62.fa_assembly.RAST.CDS.1914_mRNA, bin62.fa_assembly.RAST.CDS.1914, bin62.fa_assembly.RAST.CDS.1915, bin62.fa_assembly.RAST.CDS.1915_mRNA, bin62.fa_assembly.RAST.CDS.170, bin62.fa_assembly.RAST.CDS.170_mRNA

Subsystem: Porphyrin and chlorophyll metabolism